# Cardiolipin Biosynthesis CL(14:1(9Z)/16:0/16:1(11Z)/20:1(13Z)) (SMP0010156, PW011014)

Organism: Saccharomyces cerevisiae
Category: Metabolic

## Description
The biosynthesis of cardiolipin (CL) begins in the endoplasmic reticulum. Glycerone phosphate interacts with an NADPH resulting in the release of NADP and glycerol 3-phosphate. Glycerol 3-phosphate reacts with glycerol-3-phosphate O-acyltransferase resulting in the release of 1-acyl-sn-glycerol 3-phosphate (lysophosphatidic acid or LysoPA). The resulting compound reacts with an acyl-CoA via lysophosphatidate acyltransferase, resulting in the release of a phosphatidic acid (PA or 1,2-diacyl-sn-glycerol 3-phosphate). Phosphatidic acid is transported to the mitochondrial outer membrane. Once in, it gets transported into the mitochondrial inner membrane. The phosphatidic acid reacts with cytidine triphosphate through a phosphatidate cytidyltransferase resulting in the release of a CDP-diacylglycerol (CDP-DG). The resulting compound reacts with a glycerol 3-phosphate through a CDP-diacylglycerol-glycerol-3-phosphate 3-phosphatidyltransferase resulting in the release of cytidine monophosphate and phosphatidylglycerophosphate (PGP). PGP reacts with phosphatidylglycerophosphatase GEP4 resulting in the release of phosphatidylglycerol (PG). PG reacts with a CDP-DG through a cardiolipin synthase resulting in the release of CL and cytidine monophosphate. Cardiolipin remodelling begins with the removal of an acyl chain to form 1-monolysocardiolipin (1-MLCL) via the lipase Cld1p. This is followed by the enzyme Taz1p transferring an acyl chain from a phospholipid (e.g. phosphatidylcholine) to reform cardiolipin.

## Proteins
Glycerol-3-phosphate O-acyltransferase 2 (GPT2, P36148); Glycerol-3-phosphate O-acyltransferase 1 (SCT1, P32784); acyl-CoA:lyso-phospholipid acyltransferase (ALE1, Q08548); Probable 1-acyl-sn-glycerol-3-phosphate acyltransferase (SLC1, P33333); Lipase 4 (TGL4, P36165); Lysophosphatidic acid:oleoyl-CoA acyltransferase 1 (LOA1, Q06508); Lipase 5 (TGL5, Q12043); CDP-diacylglycerol--glycerol-3-phosphate 3-phosphatidyltransferase (PGS1, P25578); Phosphatidate cytidylyltransferase, mitochondrial (TAM41, P53230); Phosphatidylglycerophosphatase GEP4, mitochondrial (GEP4, P38812); Protein UPS1, mitochondrial (UPS1, Q05776); Mitochondrial distribution and morphology protein 34 (MDM34, P53083); Phosphatidate cytidylyltransferase (CDS1, P38221); Mitochondrial distribution and morphology protein 35 (MDM35, O60200); Maintenance of mitochondrial morphology protein 1 (MMM1, P41800); Mitochondrial distribution and morphology protein 10 (MDM10, P18409); Mitochondrial distribution and morphology protein 12 (MDM12, Q92328); Cardiolipin synthase (CMP-forming) (CRD1, Q07560); lipase Cldp1 (CENPK1137D_3078, N1P9W4); transacylase Taz1p (CENPK1137D_1833, N1NWI7)

## Metabolites
(2E)-Hexadecenoyl-CoA; 1-MLCL(0:0/16:0/16:0/16:0); 1-palmitoylglycerol 3-phosphate; 2-MLCL(16:0/16:0/16:0/0:0); CDP-DG(14:1(9Z)/16:0); CDP-DG(16:1(11Z)/20:1(13Z)); CL(14:1(9Z)/16:0/16:1(11Z)/20:1(13Z)); Coenzyme A; Cytidine monophosphate; Cytidine triphosphate; Glycerol 3-phosphate; Glycerone phosphate; Hydrogen Ion; NADP; NADPH; PA(14:1(9Z)/16:0); PG(14:1(9Z)/16:0); PGP(14:1(9Z)/16:0); Palmityl-CoA; Phosphate; Pyrophosphate; Water

## Reactions and transport
1. Hydrogen Ion + Glycerone phosphate + NADPH => NADP + Glycerol 3-phosphate
2. (2E)-Hexadecenoyl-CoA + Glycerol 3-phosphate => Coenzyme A + 1-palmitoylglycerol 3-phosphate; catalyst: Glycerol-3-phosphate O-acyltransferase (GPT2, SCT1)
3. Palmityl-CoA + 1-palmitoylglycerol 3-phosphate => Coenzyme A + PA(14:1(9Z)/16:0); catalyst: oleoyl-CoA: lysophosphatidate acyltransferase (LOA1, ALE1, TGL4, SLC1, TGL5)
4. Transport: PA(14:1(9Z)/16:0) [Mitochondrial Outer Membrane] => PA(14:1(9Z)/16:0) [Inner Membrane]; transporter: Ups1/Mdm35p heterodimer (UPS1, MDM35)
5. Transport: PA(14:1(9Z)/16:0) [Endoplasmic Reticulum] => PA(14:1(9Z)/16:0) [Mitochondrial Outer Membrane]; transporter: ERMES COMPLEX (MMM1, MDM12, MDM10, MDM34)
6. Cytidine triphosphate + Hydrogen Ion + PA(14:1(9Z)/16:0) => Pyrophosphate + CDP-DG(14:1(9Z)/16:0); catalyst: Phosphatidate cytidylyltransferase (CDS1, TAM41); EC 2.7.7.41
7. CDP-DG(14:1(9Z)/16:0) + Glycerol 3-phosphate => Cytidine monophosphate + PGP(14:1(9Z)/16:0) + Hydrogen Ion; catalyst: CDP-diacylglycerol--glycerol-3-phosphate 3-phosphatidyltransferase (PGS1); EC 2.7.8.5
8. Water + PGP(14:1(9Z)/16:0) => PG(14:1(9Z)/16:0) + Phosphate; catalyst: Phosphatidylglycerophosphatase GEP4, mitochondrial (GEP4); EC 3.1.3.27
9. PG(14:1(9Z)/16:0) + CDP-DG(16:1(11Z)/20:1(13Z)) => Cytidine monophosphate + CL(14:1(9Z)/16:0/16:1(11Z)/20:1(13Z)) + Hydrogen Ion; catalyst: Cardiolipin synthase (CMP-forming) (CRD1); EC 2.7.8.41
10. CL(14:1(9Z)/16:0/16:1(11Z)/20:1(13Z)) => CL(14:1(9Z)/16:0/16:1(11Z)/20:1(13Z)) (the change is not specified)
11. CL(14:1(9Z)/16:0/16:1(11Z)/20:1(13Z)) => 1-MLCL(0:0/16:0/16:0/16:0); catalyst: lipase Cldp1 (CENPK1137D_3078)
12. 1-MLCL(0:0/16:0/16:0/16:0) => 2-MLCL(16:0/16:0/16:0/0:0)
13. 2-MLCL(16:0/16:0/16:0/0:0) => 2-MLCL(16:0/16:0/16:0/0:0) (the change is not specified)
14. 2-MLCL(16:0/16:0/16:0/0:0) => CL(14:1(9Z)/16:0/16:1(11Z)/20:1(13Z)); catalyst: transacylase Taz1p (CENPK1137D_1833)